470565.129 (emmamglass/ProbioticsAndWomensHealth): Benzoate degradation
Organism: Prevotella histicola
3 reactions and 2 genes.
The model file names no subsystems; reactions are grouped by the subsystem or pathway that their identifiers have in BiGG, VMH, KEGG or MetaCyc, so a group may be only a fragment of its pathway.
Identifiers like sdj:NCTC13534_00262 are KEGG genes, often of other species, which seem to stand in for this genome's matching genes.

reaction | equation | compartment | EC | gene rule | PMID
Catechol:oxygen 2,3-oxidoreductase(decyclizing) | Catechol + O2 -> 2-Hydroxymuconic semialdehyde + H+ | cytosol | 1.13.11.2 | sdj:NCTC13534_00262 | -
2,3-dihydroxybenzenesulfonate 2,3-dioxygenase | 3-Sulfocatechol + H2O + O2 -> 2-Hydroxymuconate + 2 H+ + Sulfite | cytosol | 1.13.11.2 | sdj:NCTC13534_00262 | -
4-Carboxymuconolactone carboxy-lyase | 4-Carboxymuconolactone + H+ -> 3-oxoadipate-enol-lactone + CO2 | cytosol | 4.1.1.44 | vbc:C5Q97_18630 | -